Sulfur relay system - Pseudomonas sp. W03
KEGG pathway pswo04122
Organism: Pseudomonas sp. W03 (Prokaryotes > Bacteria > other Gammaproteobacteria > Pseudomonas)
Projected from a reference pathway through KEGG orthologs, so not all of it need apply to this organism.
Class: Genetic Information Processing > Folding, sorting and degradation

Interactions and regulation (reference wiring, genes placed by orthology)
  SD196_21305 [iscS] activates rhdA/SD196_12365 [TST]/SD196_20150 [TST].
  SD196_21305 [iscS] activates tusA/SD196_07870 [tusA].
  tusA/SD196_07870 [tusA] activates tusD.
  tusD activates tusC and SD196_16250 [tusE].
  SD196_16250 [tusE] activates mnmA by binding.
  SD196_17555 [moaD]/SD196_21695 [moaD] binds SD196_22725 [moeB].
  SD196_17555 [moaD]/SD196_21695 [moaD] activates moaE.
  SD196_21305 [iscS] activates SD196_22725 [moeB].
  tusB activates tusC.
  SD196_21305 [iscS] activates thiI.

Genes
  SD196_21305: IscS subfamily cysteine desulfurase [K04487; EC 2.8.1.7]
  SD196_12365: rhodanese-like domain-containing protein [K01011; EC 2.8.1.1, 2.8.1.2]
  SD196_20150: sulfurtransferase [K01011; EC 2.8.1.1, 2.8.1.2]
  rhdA (SD196_24460): (GenBank) thiosulfate sulfurtransferase [K01011; EC 2.8.1.1, 2.8.1.2]
  SD196_07870: sulfurtransferase TusA family protein [K04085; EC 2.8.1.-]
  tusA (SD196_17600): (GenBank) sulfurtransferase TusA [K04085; EC 2.8.1.-]
  tusB (SD196_16245): (GenBank) sulfurtransferase complex subunit TusB [K07237]
  tusC (SD196_16240): (GenBank) sulfurtransferase complex subunit TusC [K07236]
  tusD (SD196_16235): (GenBank) sulfurtransferase complex subunit TusD [K07235; EC 2.8.1.-]
  SD196_16250: TusE/DsrC/DsvC family sulfur relay protein [K11179; EC 2.8.1.-]
  mnmA (SD196_16345): (GenBank) tRNA 2-thiouridine(34) synthase MnmA [K00566; EC 2.8.1.13]
  moaE (SD196_21690): (GenBank) molybdopterin synthase catalytic subunit MoaE [K03635; EC 2.8.1.12]
  moaA (SD196_09835): (GenBank) GTP 3',8-cyclase MoaA [K03639; EC 4.1.99.22]
  SD196_18525: radical SAM protein [K03639; EC 4.1.99.22]
  moaA (SD196_21605): (GenBank) GTP 3',8-cyclase MoaA [K03639; EC 4.1.99.22]
  SD196_17555: MoaD/ThiS family protein [K03636]
  SD196_21695: MoaD/ThiS family protein [K03636]
  SD196_22725: molybdopterin-synthase adenylyltransferase MoeB [K21029; EC 2.7.7.80]
  moaC (SD196_21700): (GenBank) cyclic pyranopterin monophosphate synthase MoaC [K03637; EC 4.6.1.17]
  moaB (SD196_18880): (GenBank) molybdenum cofactor biosynthesis protein B [K03638; EC 2.7.7.75]
  moaB (SD196_21680): (GenBank) molybdenum cofactor biosynthesis protein B [K03638; EC 2.7.7.75]
  thiI (SD196_25220): (GenBank) tRNA uracil 4-sulfurtransferase ThiI [K03151; EC 2.8.1.4]
  thiS (SD196_01825): (GenBank) sulfur carrier protein ThiS [K03154]
